Reactions with no subsystem in Aspergillus fumigatus (part 2 of 6)
Subsystem of Model Exported from COBRA Toolbox (Chao-NNU/Pan-genome-sacle-metabolic-model-of-Aspergillus), a genome-scale metabolic model of Aspergillus fumigatus. It holds 1226 reactions and 535 genes.

209. 6-Carboxyhyxanoate:CoA ligase (AMP-forming) (6.2.1.14)
   ATP(4-) + coenzyme A(4-) + pimelate(2-) → AMP(2-) + pimeloyl-CoA(5-) + diphosphate(3-)  (cytosol)

210. diphosphate phosphohydrolase (3.6.1.1)
   H2O + diphosphate(3-) → H+ + 2 phosphate  (cytosol)
   Genes: KAH2015334.1

211. 3-oxoacyl-[acyl-carrier-protein] reductase (1.1.1.100)
   acetoacetyl-[acp] + NADPH(4-) → (R)-3-hydroxy-butanoyl-[acp] + NADP(3-)  (cytosol)
   Genes: KAH2013032.1 or KAH2015081.1

212. 3-hydroxyacyl-[acyl-carrier-protein] dehydratase (4.2.1.59), EC 2.3.1.86
   (R)-3-hydroxy-butanoyl-[acp] + 2 H+ → (2E)-butenoyl-[acp] + H2O  (cytosol)
   Genes: KAH2014268.1

213. enoyl-[acyl-carrier-protein] reductase (NADPH) (1.3.1.10|1.3.1.39|1.3.1.104)
   (2E)-butenoyl-[acp] + NADPH(4-) → butyryl-[acp] + H+ + NADP(3-)  (cytosol)

214. butyryl-[acyl-carrier protein]:malonyl-[acyl-carrier-protein] C-acyltransferase (decarboxylating) (2.3.1.41), EC 2.3.1.85, 2.3.1.86, 2.3.1.179, 2.3.1.-
   butyryl-[acp] + H+ + malonyl-[acp] → 3-oxo-hexanoyl-[acp] + holo-[acp] + CO2  (cytosol)
   Genes: KAH2014376.1

215. 1-acylglycerone phosphate reductase (1.1.1.101)
   1-acylglycerone 3-phosphate + NADPH(4-) → 1-acyl-sn-glycerol 3-phosphate + NADP(3-)  (cytosol)
   Genes: KAH2017671.1

216. acyl-CoA:1-acyl-sn-glycerol-3-phosphate 2-O-acyltransferase (2.3.1.51)
   1-acyl-sn-glycerol 3-phosphate + acyl-CoA → coenzyme A(4-) + 2 H+ + phosphatidate  (cytosol)
   Genes: KAH2018876.1

217. short-chain-fatty-acid---CoA ligase, EC 6.2.1.1
   ATP(4-) + coenzyme A(4-) + pentanoate → AMP(2-) + diphosphate(3-) + pentanoyl-CoA(4-)  (cytosol)
   Genes: KAH2016626.1

218. acyl-CoA hydrolase (3.1.2.2|3.1.2.20)
   H2O + pentanoyl-CoA(4-) → coenzyme A(4-) + H+ + pentanoate  (cytosol)
   Genes: KAH2012639.1

219. medium-chain acyl-CoA ligase (6.2.1.1|6.2.1.2)
   ATP(4-) + coenzyme A(4-) + hexanoate → AMP(2-) + hexanoyl-CoA(4-) + diphosphate(3-)  (cytosol)
   Genes: KAH2016626.1

220. acyl-CoA hydrolase (3.1.2.2|3.1.2.20)
   H2O + hexanoyl-CoA(4-) → coenzyme A(4-) + H+ + hexanoate  (cytosol)
   Genes: KAH2012639.1

221. long-chain-fatty-acid:CoA ligase (AMP-forming) (6.2.1.3)
   (9Z,12Z)-linoleate + ATP(4-) + coenzyme A(4-) → (9Z,12Z)-linoleoyl-CoA + AMP(2-) + diphosphate(3-)  (cytosol)
   Genes: KAH2016405.1 or KAH2014797.1

222. acyl-CoA desaturase (1.14.19.1)
   (9Z,12Z)-linoleoyl-CoA + 2 ferrocytochrome b5 + 2 H+ + dioxygen → (9Z,12Z,15Z)-alpha-linolenoyl-CoA + 2 ferricytochrome b5 + 2 H2O  (cytosol)
   Genes: KAH2017117.1

223. acyl-CoA hydrolase (3.1.2.2|3.1.2.20)
   (9Z,12Z,15Z)-alpha-linolenoyl-CoA + H2O → (9Z,12Z,15Z)-alpha-linolenate + coenzyme A(4-) + 3 H+  (cytosol)
   Genes: KAH2012639.1

224. long-chain-fatty-acid:CoA ligase (AMP-forming) (6.2.1.3)
   (9Z)-oleate + ATP(4-) + coenzyme A(4-) → (9Z)-oleoyl-CoA + AMP(2-) + H+ + diphosphate(3-)  (cytosol)
   Genes: KAH2016405.1 or KAH2014797.1

225. acyl-CoA desaturase (1.14.19.1)
   (9Z)-oleoyl-CoA + 2 ferrocytochrome b5 + 2 H+ + dioxygen → (9Z,12Z)-linoleoyl-CoA + 2 ferricytochrome b5 + 2 H2O  (cytosol)
   Genes: KAH2017117.1

226. acyl-CoA thioesterase (3.1.2.2|3.1.2.20)
   (9Z,12Z)-linoleoyl-CoA + H2O → (9Z,12Z)-linoleate + coenzyme A(4-) + H+  (cytosol)
   Genes: KAH2012639.1

227. linoleate:oxygen (8R)-oxidoreductase (1.13.11.60)
   (9Z,12Z)-linoleate + H+ + dioxygen → 8(R)-HPODE  (cytosol)
   Genes: KAH2010045.1

228. (8R.9Z.12Z)-8-hydroperoxyoctadeca-9.12-dienoate hydroxymutase [(5S.8R.9Z.12Z)-5.8-dihydroxyoctadeca-9.12-dienoate-forming] (5.4.4.5)
   8(R)-HPODE → 5S,8R-DiHODE  (cytosol)
   Genes: KAH2010045.1

229. medium-chain acyl-CoA ligase (6.2.1.1|6.2.1.2)
   ATP(4-) + butyrate + coenzyme A(4-) → AMP(2-) + butyryl-CoA(4-) + diphosphate(3-)  (cytosol)
   Genes: KAH2016626.1

230. acyl-CoA hydrolase (3.1.2.2|3.1.2.20)
   butyryl-CoA(4-) + H2O → butyrate + coenzyme A(4-) + H+  (cytosol)
   Genes: KAH2012639.1

231. long-chain-fatty-acid:CoA ligase (AMP-forming) (6.2.1.3)
   ATP(4-) + coenzyme A(4-) + decanoate → AMP(2-) + decanoyl-CoA + diphosphate(3-)  (cytosol)
   Genes: KAH2016405.1 or KAH2014797.1

232. acyl-CoA hydrolase (3.1.2.2|3.1.2.20)
   decanoyl-CoA + H2O → coenzyme A(4-) + decanoate + H+  (cytosol)
   Genes: KAH2012639.1

233. long-chain-fatty-acid:CoA ligase (AMP-forming) (6.2.1.3)
   ATP(4-) + coenzyme A(4-) + undecanoate → AMP(2-) + 2 H+ + diphosphate(3-) + undecanoyl-CoA  (cytosol)
   Genes: KAH2016405.1 or KAH2014797.1

234. acyl-CoA hydrolase (3.1.2.2|3.1.2.20)
   H2O + H+ + undecanoyl-CoA → coenzyme A(4-) + undecanoate  (cytosol)
   Genes: KAH2012639.1

235. long-chain-fatty-acid:CoA ligase (AMP-forming) (6.2.1.3)
   ATP(4-) + coenzyme A(4-) + dodecanoate → AMP(2-) + dodecanoyl-CoA + diphosphate(3-)  (cytosol)
   Genes: KAH2016405.1 or KAH2014797.1

236. acyl-CoA hydrolase (3.1.2.2|3.1.2.19|3.1.2.20)
   dodecanoyl-CoA + H2O → coenzyme A(4-) + dodecanoate + H+  (cytosol)
   Genes: KAH2012639.1

237. long-chain-fatty-acid:CoA ligase (AMP-forming) (6.2.1.3)
   ATP(4-) + coenzyme A(4-) + tetradecanoate → AMP(2-) + diphosphate(3-) + myristoyl-CoA(4-)  (cytosol)
   Genes: KAH2016405.1 or KAH2014797.1

238. long-chain fatty-acyl-CoA hydrolase (3.1.2.2|3.1.2.20)
   H2O + myristoyl-CoA(4-) → coenzyme A(4-) + H+ + tetradecanoate  (cytosol)
   Genes: KAH2012639.1

239. long-chain-fatty-acid---CoA ligase (6.2.1.3)
   ATP(4-) + coenzyme A(4-) + palmitate → AMP(2-) + palmitoyl-CoA(4-) + diphosphate(3-)  (cytosol)
   Genes: KAH2016405.1 or KAH2014797.1

240. acyl-CoA desaturase (1.14.19.1)
   2 ferrocytochrome b5 + 2 H+ + dioxygen + palmitoyl-CoA(4-) → (9Z)-palmitoleoyl-CoA + 2 ferricytochrome b5 + 2 H2O  (cytosol)
   Genes: KAH2017117.1

241. artificial
   0.5665 (9Z)-palmitoleoyl-CoA + 0.2503 (9Z)-oleoyl-CoA + 0.1533 palmitoyl-CoA(4-) + 0.0184 stearoyl-CoA(4-) + 0.0115 myristoyl-CoA(4-) → acyl-CoA  (cytosol)

242. acyl-CoA:sn-glycerol-3-phosphate 1-O-acyltransferase (2.3.1.15)
   acyl-CoA + sn-glycerol 3-phosphate(2-) + 2 H+ → 1-acyl-sn-glycerol 3-phosphate + coenzyme A(4-)  (cytosol)
   Genes: KAH2016127.1

243. 1-acyl-sn-glycerol 3-phosphate phosphohydrolase (3.1.3.2|3.1.3.106)
   1-acyl-sn-glycerol 3-phosphate + H2O → 1-acylglycerol + phosphate  (cytosol)
   Genes: KAH2014931.1

244. 1-acylglycerol acylhydrolase (3.1.1.23)
   1-acylglycerol + H2O → fatty acid + glycerol  (cytosol)
   Genes: KAH2015587.1 or KAH2018910.1

245. ATP:glycerol 3-phosphotransferase (2.7.1.30)
   ATP(4-) + glycerol → ADP(3-) + sn-glycerol 3-phosphate(2-) + H+  (cytosol)
   Genes: KAH2015336.1 or KAH2016111.1

246. sn-glycerol-3-phosphate phosphohydrolase (3.1.3.21)
   sn-glycerol 3-phosphate(2-) + H2O → glycerol + phosphate  (cytosol)
   Genes: KAH2014727.1

247. Galactosylglycerol galactohydrolase (3.2.1.22)
   D-galactopyranose + glycerol ⇌ 3-beta-D-galactosyl-sn-glycerol + H2O  (cytosol)
   Genes: KAH2002460.1 or KAH2008221.1

248. artificial 1 1 1 1 1 1 1 1 1 1 1 1 1 1 1 1 0 1 0
   2-monoglyceride ⇌ 1-acylglycerol  (cytosol)

249. long-chain-fatty-acid---CoA ligase (6.2.1.3)
   ATP(4-) + coenzyme A(4-) + H+ + stearate → AMP(2-) + diphosphate(3-) + stearoyl-CoA(4-)  (cytosol)
   Genes: KAH2016405.1 or KAH2014797.1

250. acyl-CoA desaturase (1.14.19.1)
   2 ferrocytochrome b5 + 2 H+ + dioxygen + stearoyl-CoA(4-) → (9Z)-oleoyl-CoA + 2 ferricytochrome b5 + 2 H2O  (cytosol)
   Genes: KAH2017117.1

251. oleoyl-CoA hydrolase (3.1.2.2|3.1.2.20)
   (9Z)-oleoyl-CoA + H2O → (9Z)-oleate + coenzyme A(4-)  (cytosol)
   Genes: KAH2012639.1

252. long-chain-fatty-acid---CoA ligase (6.2.1.3)
   ATP(4-) + coenzyme A(4-) + lignocerate → AMP(2-) + diphosphate(3-) + tetracosanoyl-CoA  (cytosol)
   Genes: KAH2016405.1 or KAH2014797.1

253. acyl-CoA:sphingosine N-acyltransferase (2.3.1.24)
   sphingosine(1+) + tetracosanoyl-CoA → ceramide C (C24) + coenzyme A(4-) + H+  (cytosol)
   Genes: KAH2017077.1 or KAH2004644.1

254. N-Acylsphingosine amidohydrolase (3.5.1.23)
   ceramide C (C24) + H2O → sphingosine(1+) + lignocerate  (cytosol)
   Genes: KAH2016489.1

255. acyl-CoA:sphingosine N-acyltransferase (2.3.1.24)
   hexacosanoyl-CoA + sphingosine(1+) → ceramide C (C26) + coenzyme A(4-) + H+  (cytosol)
   Genes: KAH2017077.1 or KAH2004644.1

256. dihydroceramide.ferrocytochrome b5:oxygen oxidoreductase (4.5-dehydrogenating) (1.14.19.17)
   ceramide C (C26) + 2 ferrocytochrome b5 + 2 H+ + 2 dioxygen → ceramide D (C26) + 2 ferricytochrome b5 + H2O  (cytosol)
   Genes: KAH2019023.1

257. inositol phosphorylceramide synthase (2.7.1.-)_0_0_0_1_0_0_0_0_1_0_0_0_0_1_0_0_0_0_1_0_0_0_0_1_0
   ceramide D (C26) + 1-phosphatidyl-1D-myo-inositol(1-) → 1,2-diacyl-sn-glycerol + inositol phosphorylceramide, ceramide-4 (26C)  (cytosol)

258. acyl-CoA:1.2-diacyl-sn-glycerol O-acyltransferase (2.3.1.20)
   1,2-diacyl-sn-glycerol + acyl-CoA + 2 H+ → coenzyme A(4-) + triglyceride  (cytosol)
   Genes: KAH2013465.1

259. long-chain-fatty-acid---CoA ligase (6.2.1.3)
   ATP(4-) + coenzyme A(4-) + cerotate → AMP(2-) + hexacosanoyl-CoA + diphosphate(3-)  (cytosol)
   Genes: KAH2016405.1 or KAH2014797.1

260. acyl-CoA:sphingosine N-acyltransferase (2.3.1.24)
   hexacosanoyl-CoA + sphinganine(1+) → ceramide A (C26) + coenzyme A(4-) + H+  (cytosol)
   Genes: KAH2017077.1 or KAH2004644.1

261. dihydroceramide.ferrocytochrome b5:oxygen oxidoreductase (4.5-dehydrogenating) (1.14.19.17)
   ceramide A (C26) + 2 ferrocytochrome c + 2 H+ + dioxygen → ceramide C (C26) + 2 ferricytochrome c + 2 H2O  (cytosol)
   Genes: KAH2019023.1

262. N-Acylsphingosine amidohydrolase (3.5.1.23)
   ceramide C (C26) + H2O → cerotate + sphingosine(1+)  (cytosol)
   Genes: KAH2016489.1

263. ATP:sphingosine 1-phosphotransferase (2.7.1.91)
   ATP(4-) + sphingosine(1+) → ADP(3-) + H+ + sphingosine 1-phosphate(1-)  (cytosol)
   Genes: KAH2011561.1

264. (3.1.3.4|3.1.3.-)
   H2O + sphingosine 1-phosphate(1-) → phosphate + sphingosine(1+)  (cytosol)
   Genes: KAH2014320.1

265. zeta-Carotene, hydrogen-donor:oxygen oxidoreductase (1.3.5.6|1.3.99.26|1.3.99.28|1.3.99.30|1.3.99.31)
   2 ferricytochrome c + all-trans-zeta-carotene → 2 ferrocytochrome c + neurosporene  (cytosol)

266. dihydroceramide.ferrocytochrome b5:oxygen oxidoreductase (4.5-dehydrogenating) (1.14.19.17)
   ceramide A (C24) + 2 ferrocytochrome c + 2 H+ + dioxygen → ceramide C (C24) + 2 ferricytochrome c + 2 H2O  (cytosol)
   Genes: KAH2019023.1

267. dihydroceramide.ferrocytochrome b5:oxygen oxidoreductase (4.5-dehydrogenating) (1.14.19.17)
   ceramide C (C24) + 2 ferrocytochrome b5 + 2 H+ + 2 dioxygen → ceramide D (C24) + 2 ferricytochrome b5 + H2O  (cytosol)
   Genes: KAH2019023.1

268. NADH:ferricytochrome-b5 oxidoreductase (1.6.2.2)
   2 ferricytochrome b5 + NADH(2-) ⇌ 2 ferrocytochrome b5 + H+ + NAD(1-)  (cytosol)
   Genes: KAH2014289.1 or KAH2017417.1

269. sphinganine,ferrocytochrome b5:oxygen oxidoreductase (C4-hydroxylating)(1.14.18.5)
   2 ferrocytochrome b5 + 2 H+ + dioxygen + sphinganine(1+) → 2 ferricytochrome b5 + H2O + phytosphingosine(1+)  (cytosol)
   Genes: KAH2010242.1 or KAH2019023.1

270. acyl-CoA:sphingosine N-acyltransferase (2.3.1.24|2.3.1.291)
   phytosphingosine(1+) + tetracosanoyl-CoA → ceramide B (C24) + coenzyme A(4-) + H+  (cytosol)
   Genes: KAH2017077.1 or KAH2004644.1

271. dihydroceramide.ferrocytochrome b5:oxygen oxidoreductase (4.5-dehydrogenating) (1.14.19.17)
   ceramide B (C24) + 2 ferrocytochrome b5 + 2 H+ + dioxygen → ceramide C (C24) + 2 ferricytochrome b5 + 3 H2O  (cytosol)
   Genes: KAH2019023.1

272. N-Acylsphingosine amidohydrolase (3.5.1.23)
   ceramide B (C24) + H2O → phytosphingosine(1+) + lignocerate  (cytosol)
   Genes: KAH2016489.1

273. acyl-CoA:sphingosine N-acyltransferase (2.3.1.24|2.3.1.291)
   hexacosanoyl-CoA + phytosphingosine(1+) → ceramide B (C26) + coenzyme A(4-) + H+  (cytosol)
   Genes: KAH2017077.1 or KAH2004644.1

274. dihydroceramide.ferrocytochrome b5:oxygen oxidoreductase (4.5-dehydrogenating) (1.14.19.17)
   ceramide B (C26) + 2 ferrocytochrome b5 + 2 H+ + dioxygen → ceramide C (C26) + 2 ferricytochrome b5 + 3 H2O  (cytosol)
   Genes: KAH2019023.1

275. N-Acylsphingosine amidohydrolase (3.5.1.23)
   ceramide B (C26) + H2O → cerotate + phytosphingosine(1+)  (cytosol)
   Genes: KAH2016489.1

276. long-chain-fatty-acid---CoA ligase (6.2.1.3)
   ATP(4-) + coenzyme A(4-) + heptanoate → AMP(2-) + heptanoyl-CoA + diphosphate(3-)  (cytosol)
   Genes: KAH2016405.1 or KAH2014797.1

277. acyl-CoA hydrolase (3.1.2.2|3.1.2.20)
   H2O + heptanoyl-CoA → coenzyme A(4-) + H+ + heptanoate  (cytosol)
   Genes: KAH2012639.1

278. long-chain-fatty-acid---CoA ligase (6.2.1.3)
   ATP(4-) + coenzyme A(4-) + octanoate → AMP(2-) + octanoyl-CoA(4-) + diphosphate(3-)  (cytosol)
   Genes: KAH2016405.1 or KAH2014797.1

279. acyl-CoA hydrolase (3.1.2.2|3.1.2.20)
   H2O + octanoyl-CoA(4-) → coenzyme A(4-) + H+ + octanoate  (cytosol)
   Genes: KAH2012639.1

280. long-chain-fatty-acid---CoA ligase (6.2.1.3)
   ATP(4-) + coenzyme A(4-) + nonanoate → AMP(2-) + nonanoyl-CoA + diphosphate(3-)  (cytosol)
   Genes: KAH2016405.1 or KAH2014797.1

281. acyl-CoA hydrolase (3.1.2.2|3.1.2.20)
   H2O + nonanoyl-CoA → coenzyme A(4-) + H+ + nonanoate  (cytosol)
   Genes: KAH2012639.1

282. Propanoate:CoA ligase (AMP-forming) (6.2.1.1|6.2.1.17)
   ATP(4-) + coenzyme A(4-) + propionate → AMP(2-) + propionyl-CoA(4-) + diphosphate(3-)  (cytosol)
   Genes: KAH2012659.1

283. (2.3.1.7)
   L-carnitine + propionyl-CoA(4-) ⇌ coenzyme A(4-) + O-propanoylcarnitine  (cytosol)
   Genes: KAH2008914.1

284. long-chain-fatty-acid:CoA ligase (AMP-forming) (6.2.1.3)
   (9Z)-myristoleate + ATP(4-) + coenzyme A(4-) → (9Z)-tetradecenoyl-CoA + AMP(2-) + diphosphate(3-)  (cytosol)
   Genes: KAH2016405.1 or KAH2014797.1

285. long-chain-fatty-acid:CoA ligase (AMP-forming) (6.2.1.3)
   (10E)-heptadecenoate + ATP(4-) + coenzyme A(4-) → (10E)-heptadecenoyl-CoA + AMP(2-) + diphosphate(3-)  (cytosol)
   Genes: KAH2016405.1 or KAH2014797.1

286. long-chain-fatty-acid---CoA ligase (6.2.1.3)
   ATP(4-) + coenzyme A(4-) + heptadecanoate → AMP(2-) + heptadecanoyl-CoA + diphosphate(3-)  (cytosol)
   Genes: KAH2016405.1 or KAH2014797.1

287. long-chain-fatty-acid---CoA ligase (6.2.1.3)
   arachidate + ATP(4-) + coenzyme A(4-) → AMP(2-) + icosanoyl-CoA(4-) + diphosphate(3-)  (cytosol)
   Genes: KAH2016405.1 or KAH2014797.1

288. long-chain-fatty-acid---CoA ligase (6.2.1.3)
   ATP(4-) + behenate + coenzyme A(4-) → AMP(2-) + behenoyl-CoA(4-) + diphosphate(3-)  (cytosol)
   Genes: KAH2016405.1 or KAH2014797.1

289. propanoyl-CoA:formate C-propanoyltransferase (2.3.1.54)_0_0_0_0_1_0_0_0_0_1_0_0_0_0_1_0_0_0_0_1_0_0_0_0_1
   2-oxobutanoate + coenzyme A(4-) ⇌ formate + propionyl-CoA(4-)  (cytosol)

290. Formate:tetrahydrofolate ligase (ADP-forming) (6.3.4.3)
   ATP(4-) + formate + (6S)-5,6,7,8-tetrahydrofolate → 10-formyltetrahydrofolate(2-) + ADP(3-) + phosphate  (cytosol)
   Genes: KAH2009859.1

291. 10-formyltetrahydrofolate:5'-phosphoribosylglycinamide formyltransferase (2.1.2.2)
   10-formyltetrahydrofolate(2-) + N(1)-(5-phospho-D-ribosyl)glycinamide(1-) → N(2)-formyl-N(1)-(5-phospho-D-ribosyl)glycinamide(2-) + H+ + (6S)-5,6,7,8-tetrahydrofolate  (cytosol)
   Genes: KAH2009810.1

292. (2.1.2.2)
   N(1)-(5-phospho-D-ribosyl)glycinamide(1-) + H2O + (6R)-5,10-methenyltetrahydrofolate ⇌ N(2)-formyl-N(1)-(5-phospho-D-ribosyl)glycinamide(2-) + 2 H+ + (6S)-5,6,7,8-tetrahydrofolate  (cytosol)
   Genes: KAH2009810.1

293. 5'-Phosphoribosylformylglycinamide:L-glutamine amido-ligase (ADP-forming) (6.3.5.3)
   ATP(4-) + N(2)-formyl-N(1)-(5-phospho-D-ribosyl)glycinamide(2-) + L-glutamine zwitterion + H2O → ADP(3-) + 2-formamido-N(1)-(5-phospho-D-ribosyl)acetamidine + L-glutamate + phosphate  (cytosol)
   Genes: KAH2017341.1

294. phosphoribosylformylglycinamidine cyclo-ligase (6.3.3.1)
   ATP(4-) + 2-formamido-N(1)-(5-phospho-D-ribosyl)acetamidine → ADP(3-) + 5-amino-1-(5-phosphonato-D-ribosyl)imidazol-3-ium + 2 H+ + phosphate  (cytosol)
   Genes: KAH2014829.1

295. phosphoribosylaminoimidazole carboxylase (4.1.1.21)
   5-amino-1-(5-phosphonato-D-ribosyl)imidazol-3-ium + CO2 ⇌ 5-amino-1-(5-phosphonato-D-ribosyl)imidazolium-4-carboxylate(2-) + H+  (cytosol)
   Genes: KAH2013216.1

296. 1-(5-Phosphoribosyl)-5-amino-4-carboxyimidazole:L-aspartate ligase (ADP-forming) (6.3.2.6)
   5-amino-1-(5-phosphonato-D-ribosyl)imidazolium-4-carboxylate(2-) + L-aspartate + ATP(4-) → (S)-2-[5-Amino-1-(5-phospho-D-ribosyl)imidazole-4-carboxamido]succinate + ADP(3-) + 2 H+ + phosphate  (cytosol)
   Genes: KAH2007150.1

297. 1-(5'-Phosphoribosyl)-5-amino-4-(N-succinocarboxamide)-imidazole AMP-lyase (4.3.2.2)
   (S)-2-[5-Amino-1-(5-phospho-D-ribosyl)imidazole-4-carboxamido]succinate ⇌ 5-amino-1-(5-phospho-D-ribosyl)imidazole-4-carboxamide(2-) + fumarate(2-)  (cytosol)
   Genes: KAH2016282.1

298. 10-Formyltetrahydrofolate:5'-phosphoribosyl-5-amino-4-imidazolecarboxamide formyltransferase (2.1.2.3)
   10-formyltetrahydrofolate(2-) + 5-amino-1-(5-phospho-D-ribosyl)imidazole-4-carboxamide(2-) ⇌ 5-formamido-1-(5-phospho-D-ribosyl)imidazole-4-carboxamide(2-) + (6S)-5,6,7,8-tetrahydrofolate  (cytosol)
   Genes: KAH2018950.1

299. Tetrahydrofolate:L-glutamate gamma-ligase (ADP-forming) (6.3.2.17)
   ATP(4-) + L-glutamate + (6S)-5,6,7,8-tetrahydrofolate → ADP(3-) + H+ + phosphate + tetrahydropteroyl di-L-glutamate  (cytosol)
   Genes: KAH2018914.1

300. Tetrahydrofolate:L-glutamate gamma-ligase (ADP-forming) (6.3.2.17)
   ATP(4-) + L-glutamate + tetrahydropteroyl di-L-glutamate → ADP(3-) + H+ + tetrahydropteroyltri-L-glutamate(4-) + phosphate  (cytosol)
   Genes: KAH2018914.1

301. 2-(Nomega-L-arginino)succinate arginine-lyase (fumarate-forming) (4.3.2.1)
   (N(omega)-L-arginino)succinate(1-) ⇌ L-argininium + fumarate(2-)  (cytosol)
   Genes: KAH2008100.1

302. L-Arginine amidinohydrolase (3.5.3.1)
   L-argininium + H2O → L-ornithinium(1+) + Urea  (cytosol)
   Genes: KAH2017975.1

303. Carbamoyl-phosphate:L-ornithine carbamoyltransferase (2.1.3.3)
   carbamoyl phosphate(2-) + L-ornithinium(1+) → L-citrulline zwitterion + H+ + phosphate  (cytosol)
   Genes: KAH2018997.1

304. L-Citrulline:L-aspartate ligase (AMP-forming) (6.3.4.5)
   L-aspartate + ATP(4-) + L-citrulline zwitterion → AMP(2-) + (N(omega)-L-arginino)succinate(1-) + H+ + diphosphate(3-)  (cytosol)
   Genes: KAH2012217.1

305. L-ornithine carboxy-lyase (putrescine-forming) (4.1.1.17)
   H+ + L-ornithinium(1+) → CO2 + putrescine  (cytosol)
   Genes: KAH2018919.1

306. L-ornithine ammonia-lyase (cyclizing L-proline-forming) (4.3.1.12)
   L-ornithinium(1+) → ammonium + L-proline zwitterion  (cytosol)
   Genes: KAH2007460.1

307. L-proline:tRNA(Pro) ligase (AMP-forming) (6.1.1.15)
   ATP(4-) + L-proline zwitterion + TRNA(Pro) → AMP(2-) + diphosphate(3-) + Pro-tRNA(Pro)  (cytosol)
   Genes: KAH2016031.1

308. artificial
   1.1252 Ala-tRNA(Ala) + 0.3941 Arg-tRNA(Arg) + 0.2494 Asn-tRNA(Asn) + 0.7296 Asp-tRNA(Asp) + 0.0162 Cys-tRNA(Cys) + 0.2585 Gln-tRNA(Gln) + 0.7402 Glu-tRNA(Glu) + 0.7122 Gly-tRNA(Gly) + 18.0785 GTP(4-) + 19.0785 H2O + 0.1626 His-tRNA(His) + 0.4726 Ile-tRNA(Ile) + 0.7269 Leu-tRNA(Leu) + 0.7019 Lys-tRNA(Lys) + 0.1243 Met-tRNA(Met) + 0.3284 Phe-tRNA(Phe) + 0.4039 Pro-tRNA(Pro) + 0.4547 Ser-tRNA(Ser) + 0.4694 Thr-tRNA(Thr) + 0.0697 Trp-tRNA(Trp) + 0.2502 Tyr-tRNA(Tyr) + 0.649 Val-tRNA(Val) → 18.0785 GDP(3-) + 26.7439 H+ + 18.0785 phosphate + protein + 1.1252 TRNA(Ala) + 0.3941 TRNA(Arg) + 0.2494 TRNA(Asn) + 0.7296 TRNA(Asp) + 0.0162 TRNA(Cys) + 0.2585 TRNA(Gln) + 0.7402 tRNA(Glu) + 0.7122 TRNA(Gly) + 0.1626 TRNA(His) + 0.4726 TRNA(Ile) + 0.7269 TRNA(Leu) + 0.7019 TRNA(Lys) + 0.1243 TRNA(Met) + 0.3284 TRNA(Phe) + 0.4039 TRNA(Pro) + 0.4547 TRNA(Ser) + 0.4694 TRNA(Thr) + 0.0697 TRNA(Trp) + 0.2502 TRNA(Tyr) + 0.649 TRNA(Val)  (cytosol)

309. GTP:pyruvate 2-O-phosphotransferase (2.7.1.40)
   GDP(3-) + H+ + phosphonatoenolpyruvate → GTP(4-) + pyruvate  (cytosol)
   Genes: KAH2016573.1

310. GTP:cytidine 5'-phosphotransferase (2.7.1.48)
   cytidine + GTP(4-) → CMP(2-) + GDP(3-) + H+  (cytosol)
   Genes: KAH2010781.1

311. ATP:CMP phosphotransferase (2.7.4.14|2.7.4.25)
   ATP(4-) + CMP(2-) → ADP(3-) + CDP(3-)  (cytosol)
   Genes: KAH2010149.1

312. 2'-Deoxycytidine diphosphate:oxidized-thioredoxin 2'-oxidoreductase (1.17.4.1)
   CDP(3-) + reduced thioredoxin → dCDP(3-) + H2O + oxidized thioredoxin  (cytosol)
   Genes: KAH2012145.1

313. NTP:pyruvate O2-phosphotransferase (2.7.1.40)
   CDP(3-) + H+ + phosphonatoenolpyruvate → CTP(4-) + pyruvate  (cytosol)
   Genes: KAH2016573.1

314. ATP:Sedoheptulose 7-phosphate 1-phosphotransferase (2.7.1.11)
   CTP(4-) + sedoheptulose 7-phosphate(2-) → CDP(3-) + H+ + sedoheptulose 1,7-bisphosphate(4-)  (cytosol)
   Genes: KAH2011993.1

315. Sedoheptulose 1.7-bisphosphate 1-phosphohydrolase (3.1.3.11|3.1.3.37)
   H2O + sedoheptulose 1,7-bisphosphate(4-) → phosphate + sedoheptulose 7-phosphate(2-)  (cytosol)
   Genes: KAH2009292.1 or KAH2015333.1

316. sedoheptulose-7-phosphate:D-glyceraldehyde-3-phosphate glycolaldehyde transferase (2.2.1.1)
   aldehydo-D-ribose 5-phosphate(2-) + D-xylulose 5-phosphate ⇌ D-glyceraldehyde 3-phosphate(2-) + sedoheptulose 7-phosphate(2-)  (cytosol)
   Genes: KAH2017156.1

317. D-glyceraldehyde-3-phosphate:NAD+ oxidoreductase (phosphorylating) (1.2.1.12|1.2.1.59)
   D-glyceraldehyde 3-phosphate(2-) + NAD(1-) + phosphate → 3-phosphonato-D-glyceroyl phosphate(4-) + H+ + NADH(2-)  (cytosol)
   Genes: KAH2014903.1 or KAH2010359.1

318. D-Glycerate:NAD+ 2-oxidoreductase (1.1.1.29)
   D-glycerate + NAD(1-) ⇌ H+ + 3-hydroxypyruvate + NADH(2-)  (cytosol)
   Genes: KAH2017143.1 or KAH2017047.1

319. L-Homoserine:NAD+ oxidoreductase (1.1.1.3)
   L-aspartic acid 4-semialdehyde betaine + H+ + NADH(2-) → L-homoserine zwitterion + NAD(1-)  (cytosol)
   Genes: KAH2017954.1

320. ATP:L-homoserine O-phosphotransferase (2.7.1.39)
   ATP(4-) + L-homoserine zwitterion → ADP(3-) + H+ + O-phosphonato-L-homoserine(2-)  (cytosol)
   Genes: KAH2010836.1

321. O-phospho-L-homoserine phosphate-lyase (adding water L-threonine-forming) (4.2.3.1)
   H2O + O-phosphonato-L-homoserine(2-) → phosphate + L-threonine zwitterion  (cytosol)
   Genes: KAH2012197.1

322. L-Threonine:tRNA(Thr) ligase (AMP-forming) (6.1.1.3)
   ATP(4-) + L-threonine zwitterion + TRNA(Thr) → AMP(2-) + diphosphate(3-) + Thr-tRNA(Thr)  (cytosol)
   Genes: KAH2004615.1

323. L-threonine ammonia-lyase (4.3.1.17|4.3.1.19)
   L-threonine zwitterion → 2-oxobutanoate + ammonium  (cytosol)
   Genes: KAH2018905.1

324. S-(hydroxymethyl)glutathione dehydrogenase (1.1.1.284)
   S-(hydroxymethyl)glutathione(1-) + NAD(1-) → S-formylglutathionate(1-) + H+ + NADH(2-)  (cytosol)
   Genes: KAH2004167.1

325. 2.5-diamino-6-(5-phospho-D-ribitylamino)pyrimidin-4(3H)-one:NAD+ 1'-oxidoreductase (1.1.1.302)
   2,5-diamino-4-hydroxy-6-(5-phosphonatoribosylamino)pyrimidine + H+ + NADH(2-) → 2,5-diamino-6-(1-D-ribitylamino)pyrimidin-4(3H)-one 5'-phosphate(2-) + NAD(1-)  (cytosol)
   Genes: KAH2008286.1

326. (5.4.99.28)
   2,5-diamino-6-(1-D-ribitylamino)pyrimidin-4(3H)-one 5'-phosphate(2-) + H2O + H+ → 5-amino-6-(5-phosphoribitylamino)uracil(2-) + ammonium  (cytosol)
   Genes: KAH2016065.1

327. (3.1.3.-)
   5-amino-6-(5-phosphoribitylamino)uracil(2-) + H2O → 5-amino-6-(D-ribitylamino)uracil + phosphate  (cytosol)

328. 5-amino-6-(D-ribitylamino)uracil butanedionetransferase (2.5.1.78)
   5-amino-6-(D-ribitylamino)uracil + (2S)-2-hydroxy-3-oxobutyl phosphate(2-) ⇌ 6,7-dimethyl-8-(1-D-ribityl)lumazine(1-) + 2 H2O + H+ + phosphate  (cytosol)
   Genes: KAH2008757.1

329. 6.7-Dimethyl-8-(1-D-ribityl)lumazine:6.7-dimethyl-8-(1-D-ribityl)lumazine 2.3-butanediyltransferase (2.5.1.9)
   2 6,7-dimethyl-8-(1-D-ribityl)lumazine(1-) + H+ → 5-amino-6-(D-ribitylamino)uracil + riboflavin(1-)  (cytosol)
   Genes: KAH2016512.1

330. (S)-malate:NAD+ oxidoreductase (1.1.1.37|1.1.1.299)
   (S)-malate + NAD(1-) ⇌ H+ + NADH(2-) + oxaloacetate(2-)  (cytosol)
   Genes: KAH2009679.1 or KAH2009194.1

331. (R.R)-Butane-2.3-diol:NAD+ oxidoreductase (1.1.1.4)
   (R)-acetoin + H+ + NADH(2-) ⇌ (R,R)-butane-2,3-diol + NAD(1-)  (cytosol)
   Genes: KAH2016023.1

332. (S)-malate:NAD+ oxidoreductase (decarboxylating) (1.1.1.38|1.1.1.39)
   (S)-malate + NAD(1-) → CO2 + NADH(2-) + pyruvate  (cytosol)
   Genes: KAH2002062.1

333. (R,R)-Butane-2,3-diol:NAD+ oxidoreductase, EC 1.1.1.4
   meso-butane-2,3-diol + NAD(1-) ⇌ (R)-acetoin + H+ + NADH(2-)  (cytosol)
   Genes: KAH2016023.1

334. D-Mannitol:NAD+ 2-oxidoreductase (1.1.1.67)
   D-mannitol + NAD(1-) ⇌ D-fructose + H+ + NADH(2-)  (cytosol)
   Genes: KAH2011709.1

335. D-Mannitol:NAD+ 2-oxidoreductase (1.1.1.11|1.1.1.67)
   D-fructose + H+ + NADPH(4-) → D-mannitol + NADP(3-)  (cytosol)
   Genes: KAH2011709.1

336. D-Glucose:D-fructose oxidoreductase (1.1.99.28)
   D-fructose + alpha-D-glucose → D-glucono-1,5-lactone + D-sorbitol  (cytosol)
   Genes: KAH2016067.1

337. D-Glucono-1.5-lactone lactonohydrolase (3.1.1.17)
   D-glucono-1,5-lactone + H2O → D-gluconate + H+  (cytosol)
   Genes: KAH2007094.1

338. ATP:D-Gluconate 6-phosphotransferase (2.7.1.12)
   ATP(4-) + D-gluconate → 6-phosphonatooxy-D-gluconate + ADP(3-) + H+  (cytosol)
   Genes: KAH2007375.1

339. Melibiitol galactohydrolase (3.2.1.22)
   D-galactopyranose + D-sorbitol ⇌ H2O + melibiitol  (cytosol)
   Genes: KAH2002460.1 or KAH2008221.1

340. dATP:D-fructose 6-phosphotransferase (2.7.1.1)
   dATP(4-) + D-fructose → dADP(3-) + beta-D-fructofuranose 6-phosphate(2-) + H+  (cytosol)
   Genes: KAH2005040.1

341. L-glutamine:D-fructose-6-phosphate isomerase (deaminating) (2.6.1.16)
   beta-D-fructofuranose 6-phosphate(2-) + L-glutamine zwitterion → alpha-D-glucosamine 6-phosphate + L-glutamate  (cytosol)
   Genes: KAH2008758.1

342. L-2-aminoadipate:2-oxoglutarate aminotransferase (2.6.1.39)
   2-oxoadipate(2-) + L-glutamate ⇌ L-2-aminoadipate(1-) + 2-oxoglutarate  (cytosol)
   Genes: KAH2015608.1

343. 3-Hydroxy-L-kynurenine:2-oxoglutarate aminotransferase (2.6.1.7) (?)
   2-oxoadipate(2-) + 3-hydroxy-L-kynurenine ⇌ 4-(2-amino-3-hydroxyphenyl)-2,4-dioxobutanoate + L-2-aminoadipate(1-)  (cytosol)
   Genes: KAH2016618.1

344. 3-Hydroxy-L-kynurenine:2-oxoglutarate aminotransferase (2.6.1.7)
   2-oxoglutarate + 3-hydroxy-L-kynurenine ⇌ 4-(2-amino-3-hydroxyphenyl)-2,4-dioxobutanoate + L-glutamate  (cytosol)
   Genes: KAH2016618.1

345. 5-Amino-2-oxopentanoate:2-oxoglutarate aminotransferase (2.6.1.9)
   L-glutamate + 3-(imidazol-4-yl)-2-oxopropyl phosphate(2-) → 2-oxoglutarate + L-histidinol phosphate(1-)  (cytosol)
   Genes: KAH2014367.1

346. L-Tryptophan:2-oxoglutarate aminotransferase (2.6.1.27)
   2-oxoglutarate + L-tryptophan zwitterion → L-glutamate + 3-(indol-3-yl)pyruvate  (cytosol)
   Genes: KAH2015608.1

347. ATP:L-glutamate 5-phosphotransferase (2.7.2.11)
   ATP(4-) + L-glutamate → ADP(3-) + L-gamma-glutamyl phosphate(2-)  (cytosol)
   Genes: KAH2011318.1

348. L-glutamate-5-semialdehyde:NADP+ 5-oxidoreductase (phosphorylating) (1.2.1.41)
   L-gamma-glutamyl phosphate(2-) + H+ + NADPH(4-) → L-glutamic 5-semialdehyde zwitterion + NADP(3-) + phosphate  (cytosol)
   Genes: KAH2004267.1

349. L-glutamate 1-carboxy-lyase (4-aminobutanoate-forming) (4.1.1.15)
   L-glutamate → 4-aminobutanoate + CO2  (cytosol)
   Genes: KAH2011749.1

350. D-ribulose 5-phosphate.D-glyceraldehyde 3-phosphate pyridoxal 5'-phosphate-lyase (4.3.3.6)
   D-glyceraldehyde 3-phosphate(2-) + L-glutamine zwitterion + aldehydo-D-ribose 5-phosphate(2-) ⇌ L-glutamate + 3 H2O + H+ + phosphate + pyridoxal 5'-phosphate(2-)  (cytosol)
   Genes: KAH2009128.1

351. L-glutamate:tRNA(Glu) ligase (AMP-forming) (6.1.1.17|6.1.1.24)
   ATP(4-) + L-glutamate + tRNA(Glu) → AMP(2-) + Glu-tRNA(Glu) + diphosphate(3-)  (cytosol)
   Genes: KAH2010142.1

352. L-Glutamate:ammonia ligase (ADP-forming) (6.3.1.2)
   ATP(4-) + L-glutamate + ammonium → ADP(3-) + L-glutamine zwitterion + H+ + phosphate  (cytosol)
   Genes: KAH2005945.1 or KAH2017590.1

353. (1.4.1.13|1.4.7.1|3.5.1.2|3.5.1.38|4.3.3.6|6.3.4.2|6.3.5.2|6.3.5.4|6.3.5.5), EC 1.4.1.14, 4.3.2.10, 6.3.5.13
   L-glutamine zwitterion + H2O → L-glutamate + ammonium  (cytosol)
   Genes: KAH2019027.1

354. 7.8-dihydropteroate:L-glutamate ligase (ADP-forming) (6.3.2.12|6.3.2.17)
   ATP(4-) + 7,8-dihydropteroate + L-glutamate → ADP(3-) + dihydrofolate(2-) + H+ + phosphate  (cytosol)
   Genes: KAH2012149.1

355. L-glutamate:L-cysteine gamma-ligase (ADP-forming) (6.3.2.2)
   ATP(4-) + L-cysteine zwitterion + L-glutamate → ADP(3-) + L-gamma-glutamyl-L-cysteinate(1-) + H+ + phosphate  (cytosol)
   Genes: KAH2012398.1

356. gamma-L-glutamyl-L-cysteine:glycine ligase (ADP-forming) (6.3.2.3)
   ATP(4-) + L-gamma-glutamyl-L-cysteinate(1-) + glycine zwitterion → ADP(3-) + reduced glutathione + phosphate  (cytosol)
   Genes: KAH2010436.1

357. glutathione:hydrogen-peroxide oxidoreductase (1.11.1.9)
   2 reduced glutathione + hydrogen peroxide → oxidized glutathione + 2 H2O  (cytosol)
   Genes: KAH2017895.1

358. L-Alanine:2-oxoglutarate aminotransferase (2.6.1.2)
   L-glutamate + pyruvate → 2-oxoglutarate + L-alanine zwitterion  (cytosol)
   Genes: KAH2016541.1

359. Taurine. 2-oxoglutarate:O2 oxidoreductase (sulfite-forming) (1.14.11.17), EC 1.14.11.-
   2-oxoglutarate + dioxygen + taurine zwitterion → ammonioacetaldehyde + CO2 + H+ + sulfite + succinate(2-)  (cytosol)
   Genes: KAH2017103.1 or KAH2012276.1

360. L-Alanine:glyoxylate aminotransferase (2.6.1.44)
   L-alanine zwitterion + glyoxylate → glycine zwitterion + pyruvate  (cytosol)
   Genes: KAH2018292.1

361. NAD+:glycine ADP-D-ribosyltransferase (dehydroalanine-producing) (2.4.2.60)
   L-cysteine zwitterion + glycine zwitterion + NAD(1-) → ADP-5-ethyl-4-methylthiazole-2-carboxylate(3-) + dehydroalanine + 3 H2O + 2 H+ + nicotinamide  (cytosol)

362. nudix hydrolase
   ADP-5-ethyl-4-methylthiazole-2-carboxylate(3-) + H2O → 2-(2-carboxy-4-methylthiazol-5-yl)ethyl phosphate + AMP(2-) + 2 H+  (cytosol)

363. 2-methyl-4-amino-5-hydroxymethylpyrimidine-diphosphate:2-(2-carboxy-4-methylthiazol-5-yl)ethyl phosphate 2-methyl-4-aminopyrimidine-5-methenyltransferase (2.5.1.3)
   2-(2-carboxy-4-methylthiazol-5-yl)ethyl phosphate + 4-amino-2-methyl-5-diphosphonatooxymethylpyrimidine(3-) + 2 H+ → CO2 + diphosphate(3-) + thiamine(+) monophosphate(2-)  (cytosol)
   Genes: KAH2013921.1

364. thiamin monophosphate phosphohydrolase (3.1.3.1|3.1.3.2|3.1.3.100)
   H2O + thiamine(+) monophosphate(2-) → phosphate + thiamine(1+)  (cytosol)
   Genes: KAH2007467.1 or KAH2003821.1

365. ATP:thiamine diphosphotransferase (2.7.6.2)
   ATP(4-) + thiamine(1+) → AMP(2-) + H+ + thiamine(+) diphosphate(3-)  (cytosol)
   Genes: KAH2013339.1 or KAH2013155.1

366. ATP:thiamine-diphosphate phosphotransferase (2.7.4.15|2.7.6.2)
   ATP(4-) + thiamine(+) diphosphate(3-) → ADP(3-) + thiamine(+) triphosphate(4-)  (cytosol)
   Genes: KAH2013339.1 or KAH2013155.1

367. Thiamin hydrolase (3.5.99.2)
   H2O + thiamine(1+) → 4-amino-5-hydroxymethyl-2-methylpyrimidine + 5-(2-hydroxyethyl)-4-methylthiazole + H+  (cytosol)
   Genes: KAH2007888.1

368. ATP:4-amino-5-hydroxymethyl-2-methylpyrimidine 5-phosphotransferase (2.7.1.49)
   4-amino-5-hydroxymethyl-2-methylpyrimidine + ATP(4-) → 4-amino-2-methyl-5-phosphonatooxymethylpyrimidine(2-) + ADP(3-) + H+  (cytosol)
   Genes: KAH2007888.1

369. ATP:4-amino-2-methyl-5-phosphomethylpyrimidine phosphotransferase (2.7.4.7)
   4-amino-2-methyl-5-phosphonatooxymethylpyrimidine(2-) + ATP(4-) → 4-amino-2-methyl-5-diphosphonatooxymethylpyrimidine(3-) + ADP(3-)  (cytosol)
   Genes: KAH2007888.1

370. 2-methyl-4-amino-5-hydroxymethylpyrimidine-diphosphate:4-methyl-5-(2-phosphoethyl)-thiazole 2-methyl-4-aminopyridine-5-methenyltransferase (2.5.1.3)
   4-amino-2-methyl-5-diphosphonatooxymethylpyrimidine(3-) + 4-methyl-5-(2-phosphonatooxyethyl)thiazole(2-) + H+ → diphosphate(3-) + thiamine(+) monophosphate(2-)  (cytosol)
   Genes: KAH2013921.1

371. ATP:4-methyl-5-(2-hydroxyethyl)-thiazole 2-phosphotransferase (2.7.1.50)
   5-(2-hydroxyethyl)-4-methylthiazole + ATP(4-) → 4-methyl-5-(2-phosphonatooxyethyl)thiazole(2-) + ADP(3-) + H+  (cytosol)
   Genes: KAH2013921.1

372. L-serine hydro-lyase (4.3.1.17)
   L-serine zwitterion ⇌ dehydroalanine + H2O  (cytosol)
   Genes: KAH2018937.1

373. N-Ribosylnicotinamide:orthophosphate ribosyltransferase (2.4.2.1)
   phosphate + N-ribosylnicotinamide ⇌ H+ + nicotinamide + alpha-D-ribose 1-phosphate(2-)  (cytosol)
   Genes: KAH2009671.1

374. Nicotinamide amidohydrolase (3.5.1.19)
   H2O + nicotinamide → nicotinate + ammonium  (cytosol)
   Genes: KAH2014637.1

375. Nicotinate D-ribonucleoside:orthophosphate ribosyltransferase (2.4.2.1)
   H+ + nicotinate + alpha-D-ribose 1-phosphate(2-) ⇌ D-ribosylnicotinate + phosphate  (cytosol)
   Genes: KAH2009671.1

376. ATP:D-ribosylnicotinate 5-phosphotransferase (2.7.1.173)
   ATP(4-) + D-ribosylnicotinate → ADP(3-) + H+ + nicotinate D-ribonucleotide(2-)  (cytosol)
   Genes: KAH2016642.1

377. ATP:nicotinamide-nucleotide adenylyltransferase (2.7.7.1|2.7.7.18)
   ATP(4-) + H+ + nicotinate D-ribonucleotide(2-) → deamido-NAD(2-) + diphosphate(3-)  (cytosol)
   Genes: KAH2004217.1 or KAH2007451.1

378. Deamido-NAD+:L-glutamine amido-ligase (AMP-forming) (6.3.5.1)
   ATP(4-) + deamido-NAD(2-) + L-glutamine zwitterion + H2O → AMP(2-) + L-glutamate + H+ + NAD(1-) + diphosphate(3-)  (cytosol)
   Genes: KAH2017285.1

379. L-Isoleucine:2-oxoglutarate aminotransferase (2.6.1.42)
   (S)-3-methyl-2-oxopentanoate + L-glutamate → 2-oxoglutarate + L-isoleucine zwitterion  (cytosol)
   Genes: KAH2012875.1 or KAH2002484.1 or KAH2002752.1

380. L-Isoleucine:tRNA(Ile) ligase (AMP-forming) (6.1.1.5)
   ATP(4-) + L-isoleucine zwitterion + TRNA(Ile) → AMP(2-) + Ile-tRNA(Ile) + diphosphate(3-)  (cytosol)
   Genes: KAH2017136.1

381. L-Valine:2-oxoglutarate aminotransferase (2.6.1.6|2.6.1.42)
   3-methyl-2-oxobutanoate + L-glutamate → 2-oxoglutarate + L-valine zwitterion  (cytosol)
   Genes: KAH2012875.1 or KAH2002484.1 or KAH2002752.1

382. L-Valine:tRNAVal ligase (AMP-forming) (6.1.1.9)
   ATP(4-) + TRNA(Val) + L-valine zwitterion → AMP(2-) + diphosphate(3-) + Val-tRNA(Val)  (cytosol)
   Genes: KAH2018471.1

383. D-Glyceraldehyde:NAD+ oxidoreductase (1.2.1.3)
   D-glyceraldehyde + H2O + NAD(1-) → D-glycerate + 2 H+ + NADH(2-)  (cytosol)
   Genes: KAH2013888.1 or KAH2010954.1 or KAH2006591.1 or KAH2011487.1 or KAH2018861.1

384. ATP:(R)-glycerate 3-phosphotransferase (2.7.1.31)
   ATP(4-) + D-glycerate → 3-phosphonato-D-glycerate(3-) + ADP(3-) + H+  (cytosol)
   Genes: KAH2017608.1

385. D-phosphoglycerate 2.3-phosphomutase (5.4.2.11|5.4.2.12)
   3-phosphonato-D-glycerate(3-) ⇌ 2-phosphonato-D-glycerate(3-)  (cytosol)
   Genes: KAH2012170.1

386. 2-phospho-D-glycerate hydro-lyase (phosphoenolpyruvate-forming) (4.2.1.11)
   2-phosphonato-D-glycerate(3-) ⇌ H2O + phosphonatoenolpyruvate  (cytosol)
   Genes: KAH2008948.1

387. sn-Glycerol-3-phosphate:NAD+ 2-oxidoreductase (1.1.1.8|1.1.1.94)
   glycerone phosphate + H+ + NADH(2-) → sn-glycerol 3-phosphate(2-) + NAD(1-)  (cytosol)
   Genes: KAH2006920.1

388. Acetaldehyde:NAD+ oxidoreductase (1.2.1.3|1.2.1.5)
   acetaldehyde + H2O + NAD(1-) → acetate + 2 H+ + NADH(2-)  (cytosol)
   Genes: KAH2013888.1 or KAH2010954.1 or KAH2006591.1 or KAH2011487.1 or KAH2018861.1

389. salicylate.NADH:oxygen oxidoreductase (5-hydroxylating) (1.14.13.-)
   H+ + NADH(2-) + dioxygen + salicylate → 2,3-dihydroxybenzoate + H2O + NAD(1-)  (cytosol)

390. 2.3-dihydroxybenzoate carboxy-lyase (4.1.1.46)
   2,3-dihydroxybenzoate + H+ → Catechol + CO2  (cytosol)
   Genes: KAH2013123.1

391. retinal:NAD+ oxidoreductase (1.2.1.36)
   H2O + NAD(1-) + All-trans-Retinal → 2 H+ + NADH(2-) + retinoate  (cytosol)

392. salicylate.NADH:oxygen oxidoreductase (1-hydroxylating. decarboxylating) (1.14.13.1)
   2 H+ + NADH(2-) + dioxygen + salicylate → Catechol + CO2 + H2O + NAD(1-)  (cytosol)
   Genes: KAH2008920.1 or KAH2007264.1

393. 4-Hydroxyphenylacetaldehyde:NAD+ oxidoreductase (1.2.1.5|1.2.1.29|1.2.1.53)
   (4-hydroxyphenyl)acetaldehyde + H2O + NAD(1-) → (4-hydroxyphenyl)acetate + 2 H+ + NADH(2-)  (cytosol)
   Genes: KAH2013888.1 or KAH2010954.1 or KAH2006591.1 or KAH2011487.1 or KAH2018861.1

394. 4-Hydroxyphenylacetaldehyde:NADP+ oxidoreductase (1.2.1.5)
   (4-hydroxyphenyl)acetate + 2 H+ + NADPH(4-) → (4-hydroxyphenyl)acetaldehyde + H2O + NADP(3-)  (cytosol)
   Genes: KAH2013888.1 or KAH2010954.1 or KAH2006591.1 or KAH2011487.1 or KAH2018861.1

395. L-Proline:NAD+ 5-oxidoreductase (1.5.1.2)
   (S)-1-pyrroline-5-carboxylate + 2 H+ + NADH(2-) → NAD(1-) + L-proline zwitterion  (cytosol)
   Genes: KAH2007962.1

396. Phenylacetaldehyde:NAD+ oxidoreductase (1.2.1.5|1.2.1.39)
   H2O + NAD(1-) + phenylacetaldehyde → 2 H+ + NADH(2-) + phenylacetate  (cytosol)
   Genes: KAH2013888.1 or KAH2010954.1 or KAH2006591.1 or KAH2011487.1 or KAH2018861.1

397. ATP:NADH 2'-phosphotransferase (2.7.1.86)
   ATP(4-) + NADH(2-) → ADP(3-) + H+ + NADPH(4-)  (cytosol)
   Genes: KAH2015024.1

398. Sphinganine:NADP+ 3-oxidoreductase (1.1.1.102)
   3-dehydrosphinganinium(1+) + H+ + NADPH(4-) → NADP(3-) + sphinganine(1+)  (cytosol)
   Genes: KAH2009611.1

399. acyl-CoA:sphingosine N-acyltransferase (2.3.1.24|2.3.1.291)
   sphinganine(1+) + tetracosanoyl-CoA → ceramide A (C24) + coenzyme A(4-) + H+  (cytosol)
   Genes: KAH2017077.1 or KAH2004644.1

400. dihydroceramide.ferrocytochrome b5:oxygen oxidoreductase (4.5-dehydrogenating) (1.14.19.17)
   ceramide A (C24) + 2 ferrocytochrome b5 + 2 H+ + dioxygen → ceramide B (C24) + 2 ferricytochrome b5 + H2O  (cytosol)
   Genes: KAH2019023.1

401. N-Acylsphingosine amidohydrolase (3.5.1.23)
   ceramide A (C24) + H2O → sphinganine(1+) + lignocerate  (cytosol)
   Genes: KAH2016489.1

402. ATP:sphinganine 1-phosphotransferase (2.7.1.91)
   ATP(4-) + sphinganine(1+) → ADP(3-) + H+ + sphinganine 1-phosphate  (cytosol)
   Genes: KAH2011561.1

403. 3-sn-phosphatidate phosphohydrolase (3.1.3.4)
   H2O + sphinganine 1-phosphate → phosphate + sphinganine(1+)  (cytosol)
   Genes: KAH2014320.1

404. Sphinganine-1-phosphate pamlmitaldehyde-lyase (4.1.2.27)
   sphinganine 1-phosphate → O-phosphonatoethanaminium(1-) + hexadecanal  (cytosol)
   Genes: KAH2016677.1